Vitamin B2 metabolism in Bifidobacterium animalis lactis BB 12
Subsystem of AGORA2 Bifidobacterium animalis lactis BB 12, a genome-scale metabolic model of Bifidobacterium animalis lactis BB 12, version 2.01. It holds 6 reactions and 6 genes.

- 4 Fe2+ + 4 proton + O2 → 4 Fe3+ + 2 Water in the cytosol. Ferroxidase (EC 1.16.3.1), encoded by 552531.5.peg.547. MetaNetX MNXR2250.
- ATP + GTP → AMP + Guanosine 3-diphosphate 5-triphosphate + proton in the cytosol. GTP diphosphokinase (EC 2.7.6.5), encoded by 552531.5.peg.1594 or 552531.5.peg.1625. MetaNetX MNXR69192.
- Water + NMN → hydrogenphosphate + N-Ribosylnicotinamide in the cytosol. 5-Nucleotidase (dTMP) (EC 3.1.3.35, 3.1.3.5, 3.1.3.89), encoded by 552531.5.peg.971. MetaNetX MNXR15016.
- ATP + Riboflavin → ADP + FMN + proton in the cytosol. Riboflavin Kinase (EC 2.7.1.26), encoded by 552531.3.909_17_19.peg. KEGG R00549; MetaNetX MNXR103429.
- ATP + FMN + proton → Flavin adenine dinucleotide oxidized + Diphosphate in the cytosol. FMN Adenylyltransferase (EC 2.7.7.2), encoded by 552531.3.909_17_19.peg. Rhea 17240; KEGG R00161; MetaNetX MNXR95501.
- FMN + proton + Nicotinamide adenine dinucleotide phosphate - reduced → Reduced FMN + Nicotinamide adenine dinucleotide phosphate in the cytosol. FMN reductase (EC 1.5.1.29), encoded by 552531.5.peg.439. MetaNetX MNXR68997.